One subsystem of Path2Models BMID000000141117, a genome-scale metabolic model of Xanthomonas campestris pv. campestris (strain B100): 19 reactions and 28 genes.
The model assigns no subsystems; reactions are grouped by the KEGG pathway of their KEGG reaction, so a group may be only a fragment of its pathway. Arrows are two-way because the pipeline did not curate directions.

- D-fructofuranose 1,6-bisphosphate(4-) ⇌ D-glyceraldehyde 3-phosphate + glycerone phosphate in the intracellular. D-fructose-1,6-bisphosphate D-glyceraldehyde-3-phosphate-lyase (glycerone-phosphate-forming) (EC 4.1.2.13), encoded by xccb100_0991 or MetaCyc_GHW4_1014_MONOMER. KEGG R01068, R01070.
- H(+) + NADH(2-) + 3-phosphonato-D-glyceroyl phosphate(4-) ⇌ D-glyceraldehyde 3-phosphate + NAD(+) + phosphate in the intracellular. D-glyceraldehyde-3-phosphate:NAD+ oxidoreductase (phosphorylating) (EC 1.2.1.12, 1.2.1.13, 1.2.1.59), encoded by xccb100_0984 or MetaCyc_GHW4_1007_MONOMER. KEGG R01061.
- glycerone phosphate ⇌ D-glyceraldehyde 3-phosphate in the intracellular. D-glyceraldehyde-3-phosphate aldose-ketose-isomerase (EC 5.3.1.1), encoded by xccb100_1631 or MetaCyc_GHW4_1657_MONOMER. KEGG R01015.
- sedoheptulose 7-phosphate(2-) + D-glyceraldehyde 3-phosphate ⇌ D-xylulose 5-phosphate(2-) + D-ribose 5-phosphate in the intracellular. Sedoheptulose-7-phosphate:D-glyceraldehyde-3-phosphate glycolaldehyde transferase (EC 2.2.1.1), encoded by xccb100_0966 or MetaCyc_GHW4_989_MONOMER. KEGG R01641.
- D-ribulose 5-phosphate(2-) ⇌ D-ribose 5-phosphate in the intracellular. D-ribose-5-phosphate aldose-ketose-isomerase (EC 5.3.1.20, 5.3.1.6), encoded by xccb100_0170 or xccb100_0919 or MetaCyc_GHW4_941_MONOMER. KEGG R01056.
- D-xylulose 5-phosphate(2-) ⇌ D-ribulose 5-phosphate(2-) in the intracellular. D-Ribulose-5-phosphate 3-epimerase (EC 5.1.3.1), encoded by xccb100_0491 or MetaCyc_GHW4_498_MONOMER. KEGG R01529.
- D-xylulose 5-phosphate(2-) + D-erythrose 4-phosphate(2-) ⇌ D-glyceraldehyde 3-phosphate + beta-D-fructofuranose 6-phosphate(2-) in the intracellular. D-Fructose 6-phosphate:D-glyceraldehyde-3-phosphate glycolaldehyde transferase (EC 2.2.1.1), encoded by xccb100_0966 or MetaCyc_GHW4_989_MONOMER. KEGG R01067, R01830.
- H(+) + 3-phosphonato-D-glyceroyl phosphate(4-) + NADPH ⇌ NADP(+) + D-glyceraldehyde 3-phosphate + phosphate in the intracellular. D-glyceraldehyde-3-phosphate:NADP+ oxidoreductase (phosphorylating) (EC 1.2.1.13, 1.2.1.59), encoded by xccb100_0984. KEGG R01063.
- CO(2) + pyruvate + NADPH ⇌ NADP(+) + (S)-malate in the intracellular. (S)-Malate:NADP+ oxidoreductase(oxaloacetate-decarboxylating) (EC 1.1.1.38, 1.1.1.39, 1.1.1.40, 4.1.1.3), encoded by xccb100_0853 or MetaCyc_GHW4_871_MONOMER. KEGG R00216.
- H(+) + NADH(2-) + oxaloacetate ⇌ NAD(+) + (S)-malate in the intracellular. (S)-malate:NAD+ oxidoreductase (EC 1.1.1.299, 1.1.1.37, 1.1.1.38), encoded by xccb100_3426 or MetaCyc_GHW4_3504_MONOMER. KEGG R00342.
- NAD(+) + (S)-malate ⇌ NADH(2-) + CO(2) + pyruvate in the intracellular. (S)-malate:NAD+ oxidoreductase (decarboxylating) (EC 1.1.1.38, 1.1.1.39, 1.1.1.40, 4.1.1.3), encoded by xccb100_0853 or MetaCyc_GHW4_871_MONOMER. KEGG R00214.
- H(+) + oxaloacetate + phosphate ⇌ CO(2) + H2O + phosphoenolpyruvate in the intracellular. phosphate:oxaloacetate carboxy-lyase (adding phosphate;phosphoenolpyruvate-forming) (EC 4.1.1.31), encoded by xccb100_3600. KEGG R00345.
- CO(2) + ADP + phosphoenolpyruvate ⇌ ATP + oxaloacetate in the intracellular. ATP:oxaloacetate carboxy-lyase (transphosphorylating;phosphoenolpyruvate-forming) (EC 4.1.1.49), encoded by xccb100_3600 or MetaCyc_GHW4_3683_MONOMER. KEGG R00341.
- H(+) + oxaloacetate + NADPH ⇌ NADP(+) + (S)-malate in the intracellular. (S)-malate:NADP+ oxidoreductase (EC 1.1.1.299, 1.1.1.82), encoded by xccb100_3426. KEGG R00343.
- oxaloacetate + L-glutamate ⇌ 2-oxoglutarate + L-aspartate(1-) in the intracellular. L-Aspartate:2-oxoglutarate aminotransferase (EC 2.6.1.1), encoded by xccb100_0833 or MetaCyc_GHW4_108_MONOMER or MetaCyc_GHW4_1999_MONOMER or MetaCyc_GHW4_3155_MONOMER. KEGG R00355.
- pyruvate + L-glutamate ⇌ 2-oxoglutarate + L-alanine zwitterion in the intracellular. L-Alanine:2-oxoglutarate aminotransferase (EC 2.6.1.2), encoded by xccb100_0833. KEGG R00258.
- H2O + D-fructofuranose 1,6-bisphosphate(4-) ⇌ beta-D-fructofuranose 6-phosphate(2-) + phosphate in the intracellular. D-Fructose-1,6-bisphosphate 1-phosphohydrolase (EC 3.1.3.11), encoded by xccb100_0105 or xccb100_0891 or MetaCyc_GHW4_107_MONOMER. KEGG R00762, R04780.
- D-erythrose 4-phosphate(2-) + glycerone phosphate ⇌ sedoheptulose 1,7-bisphosphate(4-) in the intracellular. Sedoheptulose 1,7-bisphosphate D-glyceraldehyde-3-phosphate-lyase (EC 4.1.2.-, 4.1.2.13), encoded by xccb100_0991. KEGG R01829.
- 3-phosphonato-D-glyceroyl phosphate(4-) + ADP ⇌ 3-phospho-D-glycerate + ATP in the intracellular. ATP:3-phospho-D-glycerate 1-phosphotransferase (EC 2.7.2.3), encoded by xccb100_0988 or MetaCyc_GHW4_1011_MONOMER. KEGG R01512.

Genes: xccb100_0991, MetaCyc_GHW4_1014_MONOMER, xccb100_0984, MetaCyc_GHW4_1007_MONOMER, xccb100_1631, MetaCyc_GHW4_1657_MONOMER, xccb100_0105, xccb100_0891, MetaCyc_GHW4_107_MONOMER, xccb100_0988, MetaCyc_GHW4_1011_MONOMER, xccb100_3426, MetaCyc_GHW4_3504_MONOMER, xccb100_0966, MetaCyc_GHW4_989_MONOMER, xccb100_0170, xccb100_0919, MetaCyc_GHW4_941_MONOMER, xccb100_0491, MetaCyc_GHW4_498_MONOMER, xccb100_0833, xccb100_3600, xccb100_0853, MetaCyc_GHW4_871_MONOMER, MetaCyc_GHW4_3683_MONOMER, MetaCyc_GHW4_108_MONOMER, MetaCyc_GHW4_1999_MONOMER, MetaCyc_GHW4_3155_MONOMER

Subsystem: Carbon fixation in photosynthetic organisms